molybdenum cofactor biosynthesis in an organism or community that the file does not name
Subsystem of unknown_taxon_SEED_model (freiburgermsu/CommScores), a genome-scale metabolic model of an organism or community that the file does not name. It holds 7 reactions and 12 genes.
The model file names no subsystems; reactions are grouped by the subsystem or pathway that their identifiers have in BiGG, VMH, KEGG or MetaCyc, so a group may be only a fragment of its pathway.

- H2O [cytosol] + ATP [cytosol] + Molybdate [extracellular] → ADP [cytosol] + Phosphate [cytosol] + H+ [cytosol] + Molybdate [cytosol]. ATP phosphohydrolase molybdate importing (EC 3.6.3.29, 3.A.1.8.-), encoded by RP2_S7_assembly.RAST.CDS.3515 or RP2_S7_assembly.RAST.CDS.3515_mRNA.
- H+ + Molybdate + 5'-O-{[({[(5aR,8R,9aR)-2-amino-4-oxo-6-sulfanyl-7-sulfido-3,5,5a,8,9a,10-hexahydro-4H-pyrano[3,2-g]pteridin-8-yl]methoxy}phosphinato)oxy]phosphinato}adenosine → H2O + AMP + Mo-molybdopterin in the cytosol. adenylyl molybdopterin molybdate molybdate transferase AMP forming (EC 2.10.1.1), encoded by RP2_S7_assembly.RAST.CDS.3597 or RP2_S7_assembly.RAST.CDS.3597_mRNA.
- H2O + (8S)-3',8-cyclo-7,8-dihydroguanosine 5'-triphosphate ⇌ PPi + 8-amino-2,12,12-trihydroxy-4,4a,5a,6,9,10,11,11a,12,12a-decahydro-[1,3,2]dioxaphosphinino[4',5':5,6]pyrano[3,2-g]pteridine 2-oxide in the cytosol. rxn45996_c0 (EC 4.6.1.17), encoded by RP2_S7_assembly.RAST.CDS.3547 or RP2_S7_assembly.RAST.CDS.3547_mRNA.
- H2O + 8-amino-2,12,12-trihydroxy-4,4a,5a,6,9,10,11,11a,12,12a-decahydro-[1,3,2]dioxaphosphinino[4',5':5,6]pyrano[3,2-g]pteridine 2-oxide + 2 Thiocarboxylated-MPT-synthases ⇌ 4 H+ + Molybdopterin + 2 C-terminal Gly-Gly residue in the cytosol. rxn41896_c0 (EC 2.8.1.12), encoded by RP2_S7_assembly.RAST.CDS.3549 or RP2_S7_assembly.RAST.CDS.3549_mRNA.
- Molybdopterin + 2 MPT Synthases → H2O + 8-amino-2,12,12-trihydroxy-4,4a,5a,6,9,10,11,11a,12,12a-decahydro-[1,3,2]dioxaphosphinino[4',5':5,6]pyrano[3,2-g]pteridine 2-oxide + 2 Thiocarboxylated-MPT-synthases in the cytosol. thiocarboxylated molybdopterin synthase cyclic pyranopterin monophosphate sulfurtransferase (EC 2.8.1.12), encoded by RP2_S7_assembly.RAST.CDS.3549 or RP2_S7_assembly.RAST.CDS.3549_mRNA.
- ATP + Molybdopterin ⇌ PPi + 5'-O-{[({[(5aR,8R,9aR)-2-amino-4-oxo-6-sulfanyl-7-sulfido-3,5,5a,8,9a,10-hexahydro-4H-pyrano[3,2-g]pteridin-8-yl]methoxy}phosphinato)oxy]phosphinato}adenosine in the cytosol. ATP:molybdopterin adenylyltransferase (EC 2.7.7.75), encoded by RP2_S7_assembly.RAST.CDS.4119 or RP2_S7_assembly.RAST.CDS.4119_mRNA.
- PPi + Carboxyadenylated-MPT-synthases → ATP + MPT Synthases in the cytosol. adenylyltransferase and sulfurtransferase MOCS3 (EC 2.7.7.80), encoded by RP2_S7_assembly.RAST.CDS.3596 or RP2_S7_assembly.RAST.CDS.3596_mRNA.

Genes: RP2_S7_assembly.RAST.CDS.3515, RP2_S7_assembly.RAST.CDS.3515_mRNA, RP2_S7_assembly.RAST.CDS.3547, RP2_S7_assembly.RAST.CDS.3547_mRNA, RP2_S7_assembly.RAST.CDS.3549, RP2_S7_assembly.RAST.CDS.3549_mRNA, RP2_S7_assembly.RAST.CDS.3596, RP2_S7_assembly.RAST.CDS.3596_mRNA, RP2_S7_assembly.RAST.CDS.3597, RP2_S7_assembly.RAST.CDS.3597_mRNA, RP2_S7_assembly.RAST.CDS.4119, RP2_S7_assembly.RAST.CDS.4119_mRNA